Acetyl-CoA fermentation to Butyrate in Clostridium acetobutylicum ATCC 824
Subsystem of Clostridium acetobutylicum ATCC 824 SEED model (ModelSEED/ProjectNotebooks), a genome-scale metabolic model of Clostridium acetobutylicum ATCC 824. It holds 6 reactions and 8 genes.

reaction | equation | compartment | EC | gene rule | PMID
(S)-3-Hydroxybutanoyl-CoA:NAD+ oxidoreductase | NAD + (S)-3-Hydroxybutyryl-CoA <=> NADH + H+ + Acetoacetyl-CoA | cytosol | 1.1.1.35 | peg.2843 | -
Butanoyl-CoA:acetoacetate CoA-transferase | Butyryl-CoA + Acetoacetate <=> Butyrate + Acetoacetyl-CoA | cytosol | 2.8.3.9 | peg.161 and peg.162 | -
ATP:butyrate 1-phosphotransferase | ATP + H+ + Butyrate <=> ADP + Butanoylphosphate | cytosol | 2.7.2.7 | peg.1815 or peg.3204 | -
Butanoyl-CoA:orthophosphate butanoyltransferase | Phosphate + H+ + Butyryl-CoA <=> CoA + Butanoylphosphate | cytosol | 2.3.1.19 | peg.3205 | -
(3R)-3-Hydroxybutanoyl-CoA hydro-lyase | (R)-3-Hydroxybutanoyl-CoA <=> H2O + Crotonyl-CoA | cytosol | 4.2.1.55 | peg.2847 | -
Butanoyl-CoA:(acceptor) 2,3-oxidoreductase | NADH + H+ + Crotonyl-CoA => NAD + Butyryl-CoA | cytosol | 1.3.1.44 | peg.2846 | -